One subsystem of AGORA2 Parabacteroides distasonis ATCC 8503, a genome-scale metabolic model of Parabacteroides distasonis ATCC 8503, version 2.01: 11 reactions and 19 genes.
Reactions are grouped by the subsystem they have in other AGORA2 strains.

1. Carbamoyl-Phosphate Synthase (Glutamine-Hydrolysing), EC 6.3.5.5
   2 ATP + L-glutamine + Water + Bicarbonate -> 2 ADP + Carbamoyl phosphate + L-glutamate + 2 proton + hydrogenphosphate  (cytoplasm)
   Genes: 435591.13.3389_1.peg or 435591.13.3584_1.peg or 435591.13.418_1.peg or 435591.13.564_4.peg or 435591.13.565_1.peg

2. aspartate carbamoyltransferase, EC 2.1.3.2
   L-aspartate + Carbamoyl phosphate -> N-Carbamoyl-L-aspartate + proton + hydrogenphosphate  (cytoplasm)
   Genes: 435591.13.822_5.peg

3. Dihydroorotase, EC 3.5.2.3
   (S)-dihydroorotate + Water <-> N-Carbamoyl-L-aspartate + proton  (cytoplasm)
   Genes: 435591.13.1284_6.peg

4. CTP Synthase (Glutamine), EC 6.3.4.2
   ATP + L-glutamine + Water + UTP -> ADP + CTP + L-glutamate + 2 proton + hydrogenphosphate  (cytoplasm)
   Genes: 435591.13.504_19.peg

5. (S)-Dihydroorotateoxygen oxidoreductase, EC 1.3.3.1
   (S)-dihydroorotate + O2 -> Hydrogen peroxide + Orotate  (cytoplasm)
   Genes: 435591.18.peg.1142 and 435591.18.peg.1141

6. Orotidine-5-phosphate pyrophosphate phosphoribosyltransferase, EC 2.4.2.10
   Orotate + 5-Phospho-alpha-D-ribose 1-diphosphate -> Orotidine 5-phosphate + Diphosphate  (cytoplasm)
   Genes: 435591.13.3649_13.peg

7. Orotidine-5-Phosphate Decarboxylase, EC 4.1.1.23
   proton + Orotidine 5-phosphate -> Carbon dioxide + UMP  (cytoplasm)
   Genes: 435591.13.2088_14.peg

8. Uridine Kinase (ATP:Uridine), EC 2.7.1.213, 2.7.1.48
   ATP + Uridine -> ADP + proton + UMP  (cytoplasm)
   Genes: 435591.18.peg.3200 or 435591.18.peg.820

9. uridine kinase (GTP:Uridine), EC 2.7.1.48
   GTP + Uridine -> GDP + proton + UMP  (cytoplasm)
   Genes: 435591.18.peg.3200 or 435591.18.peg.820

10. uridine kinase (ITP:Uridine), EC 2.7.1.48
   ITP(3-) + Uridine -> proton + IDP(3-) + UMP  (cytoplasm)
   Genes: 435591.18.peg.3200 or 435591.18.peg.820

11. yUMP synthetase, EC 4.2.1.70
   alpha-D-Ribose 5-phosphate + uracil <-> Water + Pseudouridine 5-phosphate  (cytoplasm)
   Genes: (435591.18.peg.1968 and 435591.18.peg.2446) or (435591.18.peg.2219 and 435591.18.peg.2713 and 435591.18.peg.3796)

Genes: 435591.13.822_5.peg, 435591.13.3389_1.peg, 435591.13.3584_1.peg, 435591.13.418_1.peg, 435591.13.564_4.peg, 435591.13.565_1.peg, 435591.13.504_19.peg, 435591.18.peg.1142, 435591.18.peg.1141, 435591.13.1284_6.peg, 435591.13.2088_14.peg, 435591.13.3649_13.peg, 435591.18.peg.3200, 435591.18.peg.820, 435591.18.peg.1968, 435591.18.peg.2446, 435591.18.peg.2219, 435591.18.peg.2713, 435591.18.peg.3796

Subsystem: Pyrimidine synthesis